Pyrimidine Deoxyribonucleosides Degradation (SMP0503506)

Organism: [Clostridium] citroniae WAL-17108
Category: Metabolite Pathway / Metabolic
Propagated by homology from SMP0002075

Description
The degradation of deoxycytidine starts with deoxycytidine being introduced into the cytosol through either a nupG or nupC symporter. Once inside, it can can be degrade through water,a hydrogen ion and a deoxycytidien deaminsa resultin in the release of a ammonium and a a deoxyuridine. The deoxyuridine is then degraded through a uracil phosphorylase resulting in the release of a deoxyribose 1-phosphate and a uracil. The degradation of thymidine starts with thymidine being introduced into the cytosol through either a nupG or nupC symporter. Thymidine is then degrades through a phosphorylase resulting in the release of a thymine and a deoxyribose 1-phosphate.